GCA_001025215.1 (dienerlab/2026_strain_course): GDP-glucose biosynthesis
Organism: an organism or community that the file does not name
42 reactions and 2 genes.

reaction | equation | compartment | EC | gene rule | PMID
ATP:D-glucose 6-phosphotransferase | D-Glucose + ATP → H+ + ADP + D-glucose-6-phosphate | cytosol | 2.7.1.1, 2.7.1.2 | AP012330_1_1064 | -
alpha-D-Glucose 1-phosphate 1,6-phosphomutase | Glucose-1-phosphate ⇌ D-glucose-6-phosphate | cytosol | 5.4.2.2 | AP012330_1_369 | -
ITP:D-glucose 6-phosphotransferase | D-Glucose + ITP → H+ + D-glucose-6-phosphate + IDP | cytosol | 2.7.1.1, 2.7.1.2 | AP012330_1_1064 | -
ATP:D-fructose 6-phosphotransferase | ATP + D-Fructose → H+ + ADP + D-fructose-6-phosphate | cytosol | 2.7.1.1, 2.7.1.2 | AP012330_1_1064 | -
ITP:D-fructose 6-phosphotransferase | D-Fructose + ITP → H+ + IDP + D-fructose-6-phosphate | cytosol | 2.7.1.1, 2.7.1.2 | AP012330_1_1064 | -
D-Ribose 1,5-phosphomutase | Ribose 1-phosphate ⇌ ribose-5-phosphate | cytosol | 5.4.2.2 | AP012330_1_369 | -
dATP:D-glucose 6-phosphotransferase | D-Glucose + dATP → H+ + D-glucose-6-phosphate + dADP | cytosol | 2.7.1.1, 2.7.1.2 | AP012330_1_1064 | -
dATP:D-fructose 6-phosphotransferase | D-Fructose + dATP → H+ + D-fructose-6-phosphate + dADP | cytosol | 2.7.1.1, 2.7.1.2 | AP012330_1_1064 | -
ATP:D-mannose 6-phosphotransferase | ATP + D-Mannose → H+ + ADP + D-mannose-6-phosphate | cytosol | 2.7.1.1, 2.7.1.2 | AP012330_1_1064 | -
ITP:D-mannose 6-phosphotransferase | ITP + D-Mannose → H+ + IDP + D-mannose-6-phosphate | cytosol | 2.7.1.1, 2.7.1.2 | AP012330_1_1064 | -
dATP:D-mannose 6-phosphotransferase | dATP + D-Mannose → H+ + dADP + D-mannose-6-phosphate | cytosol | 2.7.1.1, 2.7.1.2 | AP012330_1_1064 | -
ATP:beta-D-glucose 6-phosphotransferase | beta-D-Glucose + ATP → H+ + ADP + beta-D-Glucose 6-phosphate | cytosol | 2.7.1.1, 2.7.1.2 | AP012330_1_1064 | -
alpha-D-glucose 1,6-phosphomutase | Glucose-1-phosphate ⇌ beta-D-Glucose 6-phosphate | cytosol | 5.4.2.2 | AP012330_1_369 | -
ATP:D-glucosamine 6-phosphotransferase | ATP + GLUM → H+ + ADP + D-Glucosamine phosphate | cytosol | 2.7.1.1, 2.7.1.2 | AP012330_1_1064 | -
ITP:D-glucosamine 6-phosphotransferase | ITP + GLUM → H+ + IDP + D-Glucosamine phosphate | cytosol | 2.7.1.1, 2.7.1.2 | AP012330_1_1064 | -
dATP:D-glucosamine 6-phosphotransferase | dATP + GLUM → H+ + D-Glucosamine phosphate + dADP | cytosol | 2.7.1.1, 2.7.1.2 | AP012330_1_1064 | -
ATP:D-hexose 6-phosphotransferase | ATP + D-Hexose → ADP + D-Hexose 6-phosphate | cytosol | 2.7.1.1, 2.7.1.2 | AP012330_1_1064 | -
ITP:D-hexose 6-phosphotransferase | ITP + D-Hexose → IDP + D-Hexose 6-phosphate | cytosol | 2.7.1.1, 2.7.1.2 | AP012330_1_1064 | -
dATP:D-hexose 6-phosphotransferase | dATP + D-Hexose → dADP + D-Hexose 6-phosphate | cytosol | 2.7.1.1, 2.7.1.2 | AP012330_1_1064 | -
ATP:D-hexose 6-phosphotransferase | ATP + Sorbitol → H+ + ADP + Sorbitol 6-phosphate | cytosol | 2.7.1.1, 2.7.1.2 | AP012330_1_1064 | -
ITP:D-hexose 6-phosphotransferase | ITP + Sorbitol → H+ + IDP + Sorbitol 6-phosphate | cytosol | 2.7.1.1, 2.7.1.2 | AP012330_1_1064 | -
dATP:D-hexose 6-phosphotransferase | Sorbitol + dATP → H+ + dADP + Sorbitol 6-phosphate | cytosol | 2.7.1.1, 2.7.1.2 | AP012330_1_1064 | -
alpha-D-Hexose 1-phosphate 1,6-phosphomutase | alpha-D-Hexose 1-phosphate ⇌ alpha-D-Hexose 6-phosphate | cytosol | 5.4.2.2 | AP012330_1_369 | -
ITP:D-glucose 6-phosphotransferase | ITP + ALPHA-D-GLUCOSE → H+ + IDP + 6-O-phosphonato-alpha-D-glucopyranose | cytosol | 2.7.1.1, 2.7.1.2 | AP012330_1_1064 | -
ITP:D-glucose 6-phosphotransferase | beta-D-Glucose + ITP → H+ + IDP + beta-D-Glucose 6-phosphate | cytosol | 2.7.1.1, 2.7.1.2 | AP012330_1_1064 | -
ATP:D-fructose 6-phosphotransferase | ATP + D-Fructose → H+ + ADP + 6-O-phosphonato-beta-D-fructofuranose | cytosol | 2.7.1.1, 2.7.1.2 | AP012330_1_1064 | -
ITP:D-fructose 6-phosphotransferase | D-Fructose + ITP → H+ + IDP + 6-O-phosphonato-beta-D-fructofuranose | cytosol | 2.7.1.1, 2.7.1.2 | AP012330_1_1064 | -
D-Ribose 1,5-phosphomutase | Ribose 1-phosphate ⇌ alpha-D-Ribose 5-phosphate | cytosol | 5.4.2.2 | AP012330_1_369 | -
dATP:D-glucose 6-phosphotransferase | dATP + ALPHA-D-GLUCOSE → H+ + dADP + 6-O-phosphonato-alpha-D-glucopyranose | cytosol | 2.7.1.1, 2.7.1.2 | AP012330_1_1064 | -
dATP:D-glucose 6-phosphotransferase | beta-D-Glucose + dATP → H+ + dADP + beta-D-Glucose 6-phosphate | cytosol | 2.7.1.1, 2.7.1.2 | AP012330_1_1064 | -
dATP:D-fructose 6-phosphotransferase | D-Fructose + dATP → H+ + dADP + 6-O-phosphonato-beta-D-fructofuranose | cytosol | 2.7.1.1, 2.7.1.2 | AP012330_1_1064 | -
ATP:D-mannose 6-phosphotransferase | ATP + ALPHA-D-MANNOSE → H+ + ADP + D-mannose-6-phosphate | cytosol | 2.7.1.1, 2.7.1.2 | AP012330_1_1064 | -
ATP:D-mannose 6-phosphotransferase | ATP + beta-D-Mannose → H+ + ADP + D-mannose-6-phosphate | cytosol | 2.7.1.1, 2.7.1.2 | AP012330_1_1064 | -
ITP:D-mannose 6-phosphotransferase | ITP + ALPHA-D-MANNOSE → H+ + IDP + D-mannose-6-phosphate | cytosol | 2.7.1.1, 2.7.1.2 | AP012330_1_1064 | -
ITP:D-mannose 6-phosphotransferase | ITP + beta-D-Mannose → H+ + IDP + D-mannose-6-phosphate | cytosol | 2.7.1.1, 2.7.1.2 | AP012330_1_1064 | -
dATP:D-mannose 6-phosphotransferase | dATP + ALPHA-D-MANNOSE → H+ + dADP + D-mannose-6-phosphate | cytosol | 2.7.1.1, 2.7.1.2 | AP012330_1_1064 | -
dATP:D-mannose 6-phosphotransferase | dATP + beta-D-Mannose → H+ + dADP + D-mannose-6-phosphate | cytosol | 2.7.1.1, 2.7.1.2 | AP012330_1_1064 | -
ATP:alpha-D-glucose 6-phosphotransferase | ATP + ALPHA-D-GLUCOSE → H+ + ADP + 6-O-phosphonato-alpha-D-glucopyranose | cytosol | 2.7.1.1, 2.7.1.2 | AP012330_1_1064 | -
ATP:D-glucosamine 6-phosphotransferase | ATP + beta-D-Glucosamine → H+ + ADP + D-Glucosamine phosphate | cytosol | 2.7.1.1, 2.7.1.2 | AP012330_1_1064 | -
ITP:D-glucosamine 6-phosphotransferase | ITP + beta-D-Glucosamine → H+ + IDP + D-Glucosamine phosphate | cytosol | 2.7.1.1, 2.7.1.2 | AP012330_1_1064 | -
dATP:D-glucosamine 6-phosphotransferase | dATP + beta-D-Glucosamine → H+ + D-Glucosamine phosphate + dADP | cytosol | 2.7.1.1, 2.7.1.2 | AP012330_1_1064 | -
ATP:D-fructose 6-phosphotransferase | ATP + FRUCTOSE → H+ + ADP + 6-O-phosphonato-beta-D-fructofuranose | cytosol | 2.7.1.1, 2.7.1.2 | AP012330_1_1064 | -